Achromobacter xylosoxidans GCF_003031105.1 (cristalzucsd/Achromobacter_xylosoxidans): Methionine Metabolism
Organism: Achromobacter xylosoxidans
18 reactions and 20 genes.
The model file names no subsystems; reactions are grouped by the subsystem or pathway that their identifiers have in BiGG, VMH, KEGG or MetaCyc, so a group may be only a fragment of its pathway.

1. Homoserine O-succinyltransferase, EC 2.3.1.46
   L-Homoserine + Succinyl-CoA -> O-Succinyl-L-homoserine + CoA  (cytoplasm)

2. O-succinylhomoserine lyase (L-cysteine), EC 2.5.1.48
   L-Cysteine + O-Succinyl-L-homoserine -> H+ + L-Cystathionine + Succinate  (cytoplasm)
   Genes: G_WP_107315741__46__1 [WP_107315741.1]

3. Cystathionine b-lyase, EC 4.4.1.8
   L-Cystathionine + H2O -> Ammonium + Pyruvate + L-Homocysteine  (cytoplasm)
   Genes: metC [WP_024067389.1] or G_WP_054497005__46__1 [WP_054497005.1] or G_WP_107315485__46__1 [WP_107315485.1] or metC [WP_054441318.1]

4. Methionine synthase, EC 2.1.1.13
   5-Methyltetrahydrofolate + L-Homocysteine -> H+ + L-Methionine + 5,6,7,8-Tetrahydrofolate  (cytoplasm)
   Genes: G_WP_054471299__46__1 [WP_054471299.1] or G_WP_006387098__46__1 [WP_006387098.1] or G_WP_107315996__46__1 [WP_107315996.1] or G_WP_107316185__46__1 [WP_107316185.1]

5. Methionine adenosyltransferase, EC 2.5.1.6
   L-Methionine + ATP + H2O -> Phosphate + S-Adenosyl-L-methionine + Diphosphate  (cytoplasm)
   Genes: G_WP_049052072__46__1 [WP_049052072.1]

6. Homocysteine S-methyltransferase, EC 2.1.1.10
   S-Adenosyl-L-methionine + L-Homocysteine -> H+ + L-Methionine + S-Adenosyl-L-homocysteine  (cytoplasm)
   Genes: G_WP_054438905__46__1 [WP_054438905.1]

7. S-adenosylhomocysteine nucleosidase, EC 3.2.2.9
   S-Adenosyl-L-homocysteine + H2O -> S-Ribosyl-L-homocysteine + Adenine  (cytoplasm)

8. S-ribosylhomocysteine cleavage enzyme, EC 4.4.1.21
   S-Ribosyl-L-homocysteine -> 4,5-dihydroxy-2,3-pentanedione + L-Homocysteine  (cytoplasm)

9. Autoinducer-2 kinase
   4,5-dihydroxy-2,3-pentanedione + ATP -> H+ + ADP + (4S)-4-hydroxy-5-phosphonooxypentane-2,3-dione  (cytoplasm)
   Genes: G_WP_006386932__46__1 [WP_006386932.1]

10. Phospho-AI-2 isomerase
   (4S)-4-hydroxy-5-phosphonooxypentane-2,3-dione -> 3-hydroxy-5-phosphonooxypentane-2,4-dione  (cytoplasm)

11. 3-hydroxy-2,4-pentadione 5-phosphate thiolase
   3-hydroxy-5-phosphonooxypentane-2,4-dione + CoA -> Dihydroxyacetone phosphate + Acetyl-CoA  (cytoplasm)

12. L-amino acid N-acyltransferase
   Acetyl-CoA + L-Methionine <-> H+ + N-Acetylmethionine + CoA  (cytoplasm)
   Genes: G_WP_006389052__46__1 [WP_006389052.1]

13. 4,5-dihydroxy-2,3-pentanedione cyclization (spontaneous)
   4,5-dihydroxy-2,3-pentanedione -> (2R,4S)-2-methyl-2,4-dihydroxydihydrofuran-3-one  (cytoplasm)
   Genes: none (spontaneous)

14. (2R,4S)-2-methyl-2,3,3,4-tetrahydroxytetrahydrofuran synthesis (spontaneous)
   (2R,4S)-2-methyl-2,4-dihydroxydihydrofuran-3-one + H2O -> (2R,4S)-2-methyl-2,3,3,4-tetrahydroxytetrahydrofuran  (cytoplasm)
   Genes: none (spontaneous)

15. Methionine oxidation 2 (spontaneous)
   L-Methionine + Hydrogen peroxide -> H2O + L-methionine-R-sulfoxide  (cytoplasm)
   Genes: G_WP_026383565__46__1 [WP_026383565.1] or G_WP_006386870__46__1 [WP_006386870.1]

16. L-methionine-R-sulfoxide reductase, EC 1.8.4.14
   Reduced thioredoxin + L-methionine-R-sulfoxide -> L-Methionine + Oxidized thioredoxin + H2O  (cytoplasm)
   Genes: msrA [WP_020925148.1] or trxA [WP_006387817.1] or G_WP_107316513__46__1 [WP_107316513.1] or (msrA [WP_020925148.1] and trxA [WP_006387817.1]) or I6I48_RS19195 [WP_006388150.1] or G_WP_107315499__46__1 [WP_107315499.1]

17. Methionine oxidation (spontaneous)
   L-Methionine + Hydrogen peroxide -> H2O + L-Methionine Sulfoxide  (cytoplasm)
   Genes: G_WP_054513955__46__1 [WP_054513955.1]

18. L-methionine-S-oxide reductase, EC 1.8.4.14, 1.8.4.13
   Reduced thioredoxin + L-Methionine Sulfoxide -> L-Methionine + Oxidized thioredoxin + H2O  (cytoplasm)
   Genes: msrA [WP_020925148.1] or trxA [WP_006387817.1] or G_WP_107316513__46__1 [WP_107316513.1] or (msrA [WP_020925148.1] and trxA [WP_006387817.1]) or I6I48_RS19195 [WP_006388150.1] or G_WP_107315499__46__1 [WP_107315499.1]

Genes: G_WP_049052072__46__1, metC, G_WP_054497005__46__1, G_WP_107315485__46__1, G_WP_054471299__46__1, G_WP_006387098__46__1, G_WP_107315996__46__1, G_WP_107316185__46__1, msrA, trxA, G_WP_107316513__46__1, I6I48_RS19195, G_WP_107315499__46__1, G_WP_006386932__46__1, G_WP_006389052__46__1, G_WP_107315741__46__1, G_WP_026383565__46__1, G_WP_006386870__46__1, G_WP_054438905__46__1, G_WP_054513955__46__1